A KEGG organism pathway
Organism: Streptomyces olivoreticuli (Prokaryotes > Bacteria > Actinomycetota > Streptomyces) (part 2 of 9)
Genes are placed on KEGG's reference pathway by orthology. The organism may not use every step.

Reaction sequence 9:
(5) Porphobilinogen <=> Hydroxymethylbilane. 4 Porphobilinogen + H2O <=> Hydroxymethylbilane + 4 Ammonia (R00084, EC 2.5.1.61). Catalysed by hydroxymethylbilane synthase: hemC (QZH56_19485), hemC (QZH56_32020).
(6) Hydroxymethylbilane <=> Uroporphyrinogen III. Hydroxymethylbilane <=> Uroporphyrinogen III + H2O (R03165, EC 4.2.1.75). Catalysed by uroporphyrinogen-III synthase: QZH56_34240; uroporphyrinogen III methyltransferase / synthase: QZH56_19490.
(7) Uroporphyrinogen III <=> Coproporphyrinogen III. Uroporphyrinogen III <=> Coproporphyrinogen III + 4 CO2 (R03197, EC 4.1.1.37). Catalysed by uroporphyrinogen decarboxylase: hemE (QZH56_06690).
(8) Coproporphyrinogen III <=> Protoporphyrinogen IX. Coproporphyrinogen III + 2 S-Adenosyl-L-methionine <=> Protoporphyrinogen IX + 2 CO2 + 2 L-Methionine + 2 5'-Deoxyadenosine (R06895, EC 1.3.98.3). Catalysed by oxygen-independent coproporphyrinogen III oxidase: QZH56_02110.
(9) Protoporphyrinogen IX <=> Protoporphyrin. Protoporphyrinogen IX + 3 Oxygen <=> Protoporphyrin + 3 Hydrogen peroxide (R03222, EC 1.3.3.4). Catalysed by protoporphyrinogen/coproporphyrinogen III oxidase: hemG (QZH56_06720).
(10) Protoporphyrin <=> Heme. Protoporphyrin + Fe2+ <=> Heme + 2 H+ (R00310, EC 4.98.1.1). Catalysed by protoporphyrin/coproporphyrin ferrochelatase: QZH56_07425.

Reaction sequence 10:
(1) Cob(II)yrinate a,c diamide <=> Adenosyl cobyrinate a,c diamide. 2 ATP + 2 Cob(II)yrinate a,c diamide + [Reduced NADPH---hemoprotein reductase] <=> 2 Triphosphate + 2 Adenosyl cobyrinate a,c diamide + [Oxidized NADPH---hemoprotein reductase] (R12184, EC 2.5.1.17). Catalysed by cob(I)alamin adenosyltransferase: QZH56_09775; cob(I)alamin adenosyltransferase: cobO (QZH56_27825).
(2) Adenosyl cobyrinate a,c diamide <=> Adenosyl cobyrinate hexaamide. Adenosyl cobyrinate a,c diamide + 4 L-Glutamine + 4 ATP + 4 H2O <=> Adenosyl cobyrinate hexaamide + 4 L-Glutamate + 4 Orthophosphate + 4 ADP (R05225, EC 6.3.5.10). Catalysed by adenosylcobyric acid synthase: QZH56_27835.
(3) Adenosyl cobyrinate hexaamide <=> Adenosyl cobinamide. ATP + Adenosyl cobyrinate hexaamide + (R)-1-Aminopropan-2-ol <=> ADP + Orthophosphate + Adenosyl cobinamide (R07302, EC 6.3.1.10). Catalysed by adenosylcobinamide-phosphate synthase: QZH56_27840.
(4) Adenosyl cobinamide <=> Adenosyl cobinamide phosphate. Adenosyl cobinamide + ATP <=> Adenosyl cobinamide phosphate + ADP (R05221, EC 2.7.1.156). Catalysed by adenosylcobinamide kinase / adenosylcobinamide-phosphate guanylyltransferase: QZH56_26595. Alternatively: Adenosyl cobinamide + GTP <=> Adenosyl cobinamide phosphate + GDP (R06558, EC 2.7.1.156). Catalysed by adenosylcobinamide kinase / adenosylcobinamide-phosphate guanylyltransferase: QZH56_26595.
Alternative to steps 3-4: Adenosyl cobyrinate hexaamide <=> Adenosyl cobinamide phosphate. Adenosyl cobyrinate hexaamide + D-1-Aminopropan-2-ol O-phosphate + ATP <=> Adenosyl cobinamide phosphate + ADP + Orthophosphate (R06529, EC 6.3.1.10). Catalysed by adenosylcobinamide-phosphate synthase: QZH56_27840.
(5) Adenosyl cobinamide phosphate <=> Adenosine-GDP-cobinamide. Adenosyl cobinamide phosphate + GTP <=> Adenosine-GDP-cobinamide + Diphosphate (R05222, EC 2.7.7.62). Catalysed by adenosylcobinamide kinase / adenosylcobinamide-phosphate guanylyltransferase: QZH56_26595.
(6) New starting compound: Dimethylbenzimidazole <=> N1-(5-Phospho-alpha-D-ribosyl)-5,6-dimethylbenzimidazole. Nicotinate D-ribonucleotide + Dimethylbenzimidazole <=> Nicotinate + N1-(5-Phospho-alpha-D-ribosyl)-5,6-dimethylbenzimidazole + H+ (R04148, EC 2.4.2.21). Catalysed by nicotinate-nucleotide--dimethylbenzimidazole phosphoribosyltransferase: cobT (QZH56_26590), cobT (QZH56_29710).
(7) N1-(5-Phospho-alpha-D-ribosyl)-5,6-dimethylbenzimidazole <=> alpha-Ribazole. N1-(5-Phospho-alpha-D-ribosyl)-5,6-dimethylbenzimidazole + H2O <=> alpha-Ribazole + Orthophosphate (R04594, EC 3.1.3.73). Catalysed by ribonuclease H / adenosylcobalamin/alpha-ribazole phosphatase: QZH56_25955.
(8) Adenosine-GDP-cobinamide + alpha-Ribazole <=> Cobamide coenzyme. Cobamide coenzyme + GMP <=> Adenosine-GDP-cobinamide + alpha-Ribazole (R05223, EC 2.7.8.26). Catalysed by adenosylcobinamide-GDP ribazoletransferase: QZH56_26570.

Reaction sequence 11:
(1) Oxaloacetate <=> Phosphoenolpyruvate. GTP + Oxaloacetate <=> GDP + Phosphoenolpyruvate + CO2 (R00431, EC 4.1.1.32). Catalysed by phosphoenolpyruvate carboxykinase (GTP): QZH56_11610. Alternatively: ITP + Oxaloacetate <=> IDP + Phosphoenolpyruvate + CO2 (R00726, EC 4.1.1.32). Catalysed by phosphoenolpyruvate carboxykinase (GTP): QZH56_11610.
(2) Phosphoenolpyruvate <=> 2-Phospho-D-glycerate. Reaction R00658 (eno), as in step 9 of reaction sequence 6.
(3) 2-Phospho-D-glycerate <=> 3-Phospho-D-glycerate. Reaction R01518 (QZH56_13665), as in step 8 of reaction sequence 6.
(4) 3-Phospho-D-glycerate <=> 3-Phospho-D-glyceroyl phosphate. Reaction R01512 (QZH56_27605), as in step 7 of reaction sequence 6.
(5) 3-Phospho-D-glyceroyl phosphate <=> D-Glyceraldehyde 3-phosphate. Reaction R01061 (gap, QZH56_34575), as in step 6 of reaction sequence 6.
(6) D-Glyceraldehyde 3-phosphate <=> Glycerone phosphate. Reaction R01015 (tpiA), as in step 5 of reaction sequence 6.
(7) Glycerone phosphate + D-Glyceraldehyde 3-phosphate <=> D-Fructose 1,6-bisphosphate. Reaction R01068 (QZH56_13420, fbaA), as in step 4 of reaction sequence 6.
(8) D-Fructose 1,6-bisphosphate <=> D-Fructose 6-phosphate. D-Fructose 1,6-bisphosphate + H2O <=> D-Fructose 6-phosphate + Orthophosphate (R00762, EC 3.1.3.11). Catalysed by fructose-1,6-bisphosphatase II: glpX (QZH56_11315).

Reaction sequence 12:
(1) D-Glyceraldehyde 3-phosphate + Pyruvate <=> 1-Deoxy-D-xylulose 5-phosphate. Pyruvate + D-Glyceraldehyde 3-phosphate <=> 1-Deoxy-D-xylulose 5-phosphate + CO2 (R05636, EC 2.2.1.7). Catalysed by 1-deoxy-D-xylulose-5-phosphate synthase: dxs (QZH56_04755), dxs (QZH56_06795), QZH56_37120.
(2) 1-Deoxy-D-xylulose 5-phosphate <=> 2-C-Methyl-D-erythritol 4-phosphate. 2-C-Methyl-D-erythritol 4-phosphate + NADP+ <=> 1-Deoxy-D-xylulose 5-phosphate + NADPH + H+ (R05688, EC 1.1.1.267). Catalysed by 1-deoxy-D-xylulose-5-phosphate reductoisomerase: dxr (QZH56_08265).
(3) 2-C-Methyl-D-erythritol 4-phosphate <=> 4-(Cytidine 5'-diphospho)-2-C-methyl-D-erythritol. 2-C-Methyl-D-erythritol 4-phosphate + CTP <=> 4-(Cytidine 5'-diphospho)-2-C-methyl-D-erythritol + Diphosphate (R05633, EC 2.7.7.60). Catalysed by 2-C-methyl-D-erythritol 4-phosphate cytidylyltransferase: ispD (QZH56_13560).
(4) 4-(Cytidine 5'-diphospho)-2-C-methyl-D-erythritol <=> 2-Phospho-4-(cytidine 5'-diphospho)-2-C-methyl-D-erythritol. 4-(Cytidine 5'-diphospho)-2-C-methyl-D-erythritol + ATP <=> 2-Phospho-4-(cytidine 5'-diphospho)-2-C-methyl-D-erythritol + ADP (R05634, EC 2.7.1.148). Catalysed by 4-diphosphocytidyl-2-C-methyl-D-erythritol kinase: QZH56_21665.
(5) 2-Phospho-4-(cytidine 5'-diphospho)-2-C-methyl-D-erythritol <=> 2-C-Methyl-D-erythritol 2,4-cyclodiphosphate. 2-Phospho-4-(cytidine 5'-diphospho)-2-C-methyl-D-erythritol <=> 2-C-Methyl-D-erythritol 2,4-cyclodiphosphate + CMP (R05637, EC 4.6.1.12). Catalysed by 2-C-methyl-D-erythritol 2,4-cyclodiphosphate synthase: ispF (QZH56_13555).
(6) 2-C-Methyl-D-erythritol 2,4-cyclodiphosphate <=> 1-Hydroxy-2-methyl-2-butenyl 4-diphosphate. 2-C-Methyl-D-erythritol 2,4-cyclodiphosphate + 2 Reduced ferredoxin <=> 1-Hydroxy-2-methyl-2-butenyl 4-diphosphate + H2O + 2 Oxidized ferredoxin (R08689, EC 1.17.7.1). Catalysed by (E)-4-hydroxy-3-methylbut-2-enyl-diphosphate synthase: ispG (QZH56_04760), ispG (QZH56_08255), ispG (QZH56_35945), ispG (QZH56_37125). Alternatively: 1-Hydroxy-2-methyl-2-butenyl 4-diphosphate + H2O + Oxidized flavodoxin <=> 2-C-Methyl-D-erythritol 2,4-cyclodiphosphate + Reduced flavodoxin (R10859, EC 1.17.7.3). Catalysed by (E)-4-hydroxy-3-methylbut-2-enyl-diphosphate synthase: ispG.
(7) 1-Hydroxy-2-methyl-2-butenyl 4-diphosphate <=> Isopentenyl diphosphate. 1-Hydroxy-2-methyl-2-butenyl 4-diphosphate + 2 Reduced ferredoxin + 2 H+ <=> Isopentenyl diphosphate + 2 Oxidized ferredoxin + H2O (R05884, EC 1.17.7.4). Catalysed by 4-hydroxy-3-methylbut-2-en-1-yl diphosphate reductase: QZH56_11285.
(8) Isopentenyl diphosphate <=> Dimethylallyl diphosphate (R01123, EC 5.3.3.2). Catalysed by isopentenyl-diphosphate Delta-isomerase: idi (QZH56_04845).

Reaction sequence 13 (genes listed for only part of it):
(1) Malonyl-CoA <=> 3,5,7,9,11,13,15-Heptaoxo-hexadecanoyl-[acp]. 8 Malonyl-CoA + Acyl-carrier protein <=> 3,5,7,9,11,13,15-Heptaoxo-hexadecanoyl-[acp] + 8 CO2 + 8 CoA (R09258, EC 2.3.1.-). Catalysed by minimal PKS ketosynthase (KS/KS alpha): QZH56_16790, QZH56_23785; minimal PKS chain-length factor (CLF/KS beta): QZH56_16780, QZH56_23790; minimal PKS acyl carrier protein: QZH56_16775, QZH56_23795.
(2) 3,5,7,9,11,13,15-Heptaoxo-hexadecanoyl-[acp] <=> 7,9,12-Octaketide intermediate 1 (R09259). Catalysed by minimal PKS ketosynthase (KS/KS alpha): QZH56_16790, QZH56_23785; minimal PKS chain-length factor (CLF/KS beta): QZH56_16780, QZH56_23790; minimal PKS acyl carrier protein: QZH56_16775, QZH56_23795.
(3) 7,9,12-Octaketide intermediate 1 <=> 7,9,12-Octaketide intermediate 2. 7,9,12-Octaketide intermediate 1 + NADPH + H+ <=> 7,9,12-Octaketide intermediate 2 + NADP+ (R09262, EC 1.1.1.-). Catalysed by ketoreductase: fabG (QZH56_16730), QZH56_23730.
(4) 7,9,12-Octaketide intermediate 2 <=> 7,9,12-Octaketide intermediate 3. 7,9,12-Octaketide intermediate 2 <=> 7,9,12-Octaketide intermediate 3 + 2 H2O (R09265, EC 4.2.1.-). Catalysed by aromatase: QZH56_16795, QZH56_23800.
(5) 7,9,12-Octaketide intermediate 3 <=> Octaketide bicyclic intermediate. 7,9,12-Octaketide intermediate 3 <=> Octaketide bicyclic intermediate + H2O (R09305, EC 4.-.-.-). Catalysed by cyclase: QZH56_23705, QZH56_28810.
(6) From the substrate of step 1: Malonamoyl-[acyl-carrier protein] + Malonyl-CoA <=> 18-Carbamoyl-3,5,7,9,11,13,15,17-octaoxooctadecanoyl-[acp]. Malonamoyl-[acyl-carrier protein] + 8 Malonyl-CoA <=> 18-Carbamoyl-3,5,7,9,11,13,15,17-octaoxooctadecanoyl-[acp] + 8 CO2 + 8 CoA (R11516, EC 2.3.1.260). Catalysed by minimal PKS ketosynthase (KS/KS alpha): QZH56_16790, QZH56_23785; minimal PKS chain-length factor (CLF/KS beta): QZH56_16780, QZH56_23790; minimal PKS acyl carrier protein: QZH56_16775, QZH56_23795.
(7) 18-Carbamoyl-3,5,7,9,11,13,15,17-octaoxooctadecanoyl-[acp] <=> C-9 Reduced nonaketamide. 18-Carbamoyl-3,5,7,9,11,13,15,17-octaoxooctadecanoyl-[acp] + NADPH + H+ <=> C-9 Reduced nonaketamide + NADP+ (R06642, EC 1.1.1.-). Catalysed by ketoreductase: fabG, QZH56_23730.
(8) C-9 Reduced nonaketamide <=> Nonaketamide monocyclic intermediate. Reaction R09187. No gene is listed for this step.
(9) Nonaketamide monocyclic intermediate <=> Nonaketamide tricyclic intermediate. Reaction R09188. No gene is listed for this step.
(10) From the substrate of step 6: Malonyl-CoA <=> 3,5,7,9,11,13,15,17,19-Nonaoxo-eicosanoyl-[acp]. 10 Malonyl-CoA + Acyl-carrier protein <=> 3,5,7,9,11,13,15,17,19-Nonaoxo-eicosanoyl-[acp] + 10 CO2 + 10 CoA (R06643, EC 2.3.1.235, 2.3.1.-). Catalysed by minimal PKS ketosynthase (KS/KS alpha): QZH56_16790, QZH56_23785; minimal PKS chain-length factor (CLF/KS beta): QZH56_16780, QZH56_23790; minimal PKS acyl carrier protein: QZH56_16775, QZH56_23795.
(11) 3,5,7,9,11,13,15,17,19-Nonaoxo-eicosanoyl-[acp] <=> 7,9,12-Decaketide intermediate 1. Reaction R09260. No gene is listed for this step.
(12) 7,9,12-Decaketide intermediate 1 <=> 7,9,12-Decaketide intermediate 2. 7,9,12-Decaketide intermediate 1 + NADPH + H+ <=> 7,9,12-Decaketide intermediate 2 + NADP+ (R09263, EC 1.1.1.-). Catalysed by ketoreductase: fabG, QZH56_23730.
(13) 7,9,12-Decaketide intermediate 2 <=> 7,9,12-Decaketide intermediate 3. Reaction R09266. No gene is listed for this step.
(14) 7,9,12-Decaketide intermediate 3 <=> Deoxynogalonate. Reaction R09325. No gene is listed for this step.
(15) From the product of step 10: 3,5,7,9,11,13,15,17,19-Nonaoxo-eicosanoyl-[acp] <=> 7,12-Decaketide intermediate 1. Reaction R09268. No gene is listed for this step.
(16) 7,12-Decaketide intermediate 1 <=> Decaketide tricyclic intermediate. Reaction R09350. No gene is listed for this step.
(17) From the product of step 10: 3,5,7,9,11,13,15,17,19-Nonaoxo-eicosanoyl-[acp] <=> 9,14-Decaketide intermediate 1. Reaction R09269. No gene is listed for this step.

Reaction sequence 14:
(1) L-Glutamyl-tRNA(Glu) <=> (S)-4-Amino-5-oxopentanoate. Reaction R04109 (QZH56_19480), as in step 2 of reaction sequence 9.
(2) (S)-4-Amino-5-oxopentanoate <=> 5-Aminolevulinate. Reaction R02272 (QZH56_00705, hemL), as in step 3 of reaction sequence 9.
(3) 5-Aminolevulinate <=> Porphobilinogen. Reaction R00036 (hemB), as in step 4 of reaction sequence 9.
(4) Porphobilinogen <=> Hydroxymethylbilane. Reaction R00084 (hemC), as in step 5 of reaction sequence 9.
(5) Hydroxymethylbilane <=> Uroporphyrinogen III. Reaction R03165 (QZH56_34240, QZH56_19490), as in step 6 of reaction sequence 9.
(6) Uroporphyrinogen III <=> Coproporphyrinogen III. Reaction R03197 (hemE), as in step 7 of reaction sequence 9.
(7) Coproporphyrinogen III <=> Coproporphyrin III. Coproporphyrinogen III + 3 Oxygen <=> Coproporphyrin III + 3 Hydrogen peroxide (R04178, EC 1.3.3.15). Catalysed by protoporphyrinogen/coproporphyrinogen III oxidase: hemG.
(8) Coproporphyrin III <=> Fe-coproporphyrin III. Fe-coproporphyrin III + 2 H+ <=> Coproporphyrin III + Fe2+ (R11329, EC 4.99.1.9). Catalysed by protoporphyrin/coproporphyrin ferrochelatase: QZH56_07425.
(9) Fe-coproporphyrin III <=> Heme. Fe-coproporphyrin III + 2 Hydrogen peroxide <=> Heme + 2 CO2 + 4 H2O (R11522, EC 1.3.98.5). Catalysed by hydrogen peroxide-dependent heme synthase: QZH56_06725.

Reaction sequence 15:
(1) ADP <=> dADP. dADP + Thioredoxin disulfide + H2O <=> Thioredoxin + ADP (R02017, EC 1.17.4.1). Catalysed by ribonucleoside-diphosphate reductase alpha chain: QZH56_07720, QZH56_10465; ribonucleoside-diphosphate reductase beta chain: QZH56_10470.
(2) dADP <=> dATP. ATP + dADP <=> ADP + dATP (R01137, EC 2.7.4.6). Catalysed by nucleoside-diphosphate kinase: ndk (QZH56_24430).
(3) New starting compound: GDP <=> dGDP. dGDP + Thioredoxin disulfide + H2O <=> GDP + Thioredoxin (R02019, EC 1.17.4.1). Catalysed by ribonucleoside-diphosphate reductase alpha chain: QZH56_07720, QZH56_10465; ribonucleoside-diphosphate reductase beta chain: QZH56_10470.
(4) dGDP <=> dGTP. ATP + dGDP <=> ADP + dGTP (R01857, EC 2.7.4.6). Catalysed by nucleoside-diphosphate kinase: ndk.
(5) New starting compound: CDP <=> dCDP. dCDP + Thioredoxin disulfide + H2O <=> Thioredoxin + CDP (R02024, EC 1.17.4.1). Catalysed by ribonucleoside-diphosphate reductase alpha chain: QZH56_07720, QZH56_10465; ribonucleoside-diphosphate reductase beta chain: QZH56_10470.
(6) dCDP <=> dCTP. ATP + dCDP <=> ADP + dCTP (R02326, EC 2.7.4.6). Catalysed by nucleoside-diphosphate kinase: ndk.
(7) New starting compound: UDP <=> dUDP. dUDP + Thioredoxin disulfide + H2O <=> Thioredoxin + UDP (R02018, EC 1.17.4.1). Catalysed by ribonucleoside-diphosphate reductase alpha chain: QZH56_07720, QZH56_10465; ribonucleoside-diphosphate reductase beta chain: QZH56_10470.
(8) dUDP <=> dUTP. ATP + dUDP <=> ADP + dUTP (R02331, EC 2.7.4.6). Catalysed by nucleoside-diphosphate kinase: ndk.

Reaction sequence 16:
(1) L-Glutamyl-tRNA(Glu) <=> (S)-4-Amino-5-oxopentanoate. Reaction R04109 (QZH56_19480), as in step 2 of reaction sequence 9.
(2) (S)-4-Amino-5-oxopentanoate <=> 5-Aminolevulinate. Reaction R02272 (QZH56_00705, hemL), as in step 3 of reaction sequence 9.
(3) 5-Aminolevulinate <=> Porphobilinogen. Reaction R00036 (hemB), as in step 4 of reaction sequence 9.
(4) Porphobilinogen <=> Hydroxymethylbilane. Reaction R00084 (hemC), as in step 5 of reaction sequence 9.
(5) Hydroxymethylbilane <=> Uroporphyrinogen III. Reaction R03165 (QZH56_34240, QZH56_19490), as in step 6 of reaction sequence 9.
(6) Uroporphyrinogen III <=> Precorrin 2. 2 S-Adenosyl-L-methionine + Uroporphyrinogen III <=> 2 S-Adenosyl-L-homocysteine + Precorrin 2 (R03194, EC 2.1.1.107). Catalysed by uroporphyrin-III C-methyltransferase / precorrin-2 dehydrogenase / sirohydrochlorin ferrochelatase: cobA (QZH56_29715); uroporphyrinogen III methyltransferase / synthase: QZH56_19490.
(7) Precorrin 2 <=> Sirohydrochlorin. Precorrin 2 + NAD+ <=> Sirohydrochlorin + NADH + H+ (R03947, EC 1.3.1.76). Catalysed by uroporphyrin-III C-methyltransferase / precorrin-2 dehydrogenase / sirohydrochlorin ferrochelatase: cobA.
(8) Sirohydrochlorin <=> Siroheme. Siroheme + 2 H+ <=> Fe2+ + Sirohydrochlorin (R02864, EC 4.99.1.4). Catalysed by uroporphyrin-III C-methyltransferase / precorrin-2 dehydrogenase / sirohydrochlorin ferrochelatase: cobA.

Reaction sequence 17:
(1) D-Fructose 6-phosphate <=> D-Glucosamine 6-phosphate. L-Glutamine + D-Fructose 6-phosphate <=> L-Glutamate + D-Glucosamine 6-phosphate (R00768, EC 2.6.1.16). Catalysed by glutamine---fructose-6-phosphate transaminase (isomerizing): glmS (QZH56_20335), glmS (QZH56_23455).
(2) D-Glucosamine 6-phosphate <=> alpha-D-Glucosamine 1-phosphate. alpha-D-Glucosamine 1-phosphate <=> D-Glucosamine 6-phosphate (R02060, EC 5.4.2.10). Catalysed by phosphoglucosamine mutase: glmM (QZH56_20320).
(3) alpha-D-Glucosamine 1-phosphate <=> N-Acetyl-alpha-D-glucosamine 1-phosphate. Acetyl-CoA + alpha-D-Glucosamine 1-phosphate <=> CoA + N-Acetyl-alpha-D-glucosamine 1-phosphate (R05332, EC 2.3.1.157). Catalysed by bifunctional UDP-N-acetylglucosamine pyrophosphorylase / glucosamine-1-phosphate N-acetyltransferase: glmU (QZH56_21770).
(4) N-Acetyl-alpha-D-glucosamine 1-phosphate <=> UDP-N-acetyl-alpha-D-glucosamine. UTP + N-Acetyl-alpha-D-glucosamine 1-phosphate <=> Diphosphate + UDP-N-acetyl-alpha-D-glucosamine (R00416, EC 2.7.7.23). Catalysed by bifunctional UDP-N-acetylglucosamine pyrophosphorylase / glucosamine-1-phosphate N-acetyltransferase: glmU.
(5) UDP-N-acetyl-alpha-D-glucosamine <=> UDP-N-acetyl-3-(1-carboxyvinyl)-D-glucosamine. Phosphoenolpyruvate + UDP-N-acetyl-alpha-D-glucosamine <=> UDP-N-acetyl-3-(1-carboxyvinyl)-D-glucosamine + Orthophosphate (R00660, EC 2.5.1.7). Catalysed by UDP-N-acetylglucosamine 1-carboxyvinyltransferase: QZH56_06890, QZH56_15870, QZH56_17185, murA (QZH56_22620), QZH56_24190.
(6) UDP-N-acetyl-3-(1-carboxyvinyl)-D-glucosamine <=> UDP-N-acetylmuramate. UDP-N-acetylmuramate + NAD+ <=> UDP-N-acetyl-3-(1-carboxyvinyl)-D-glucosamine + NADH + H+ (R03191, EC 1.3.1.98). Catalysed by UDP-N-acetylmuramate dehydrogenase: QZH56_20045. Alternatively: UDP-N-acetylmuramate + NADP+ <=> UDP-N-acetyl-3-(1-carboxyvinyl)-D-glucosamine + NADPH + H+ (R03192, EC 1.3.1.98). Catalysed by UDP-N-acetylmuramate dehydrogenase: QZH56_20045.

Reaction sequence 18:
(1) Acetyl-CoA + Oxaloacetate <=> Citrate. Reaction R00351 (QZH56_07565, QZH56_07570, QZH56_12910, QZH56_23570), as in step 1 of reaction sequence 2.
(2) Citrate <=> cis-Aconitate. Reaction R01325 (acnA), as in step 2 of reaction sequence 2.
(3) cis-Aconitate <=> Isocitrate. Reaction R01900 (acnA), as in step 2 of reaction sequence 2.
(4) Isocitrate <=> Glyoxylate. Isocitrate <=> Succinate + Glyoxylate (R00479, EC 4.1.3.1). Catalysed by isocitrate/methylisocitrate lyase: aceA (QZH56_02355).
(5) Acetyl-CoA + Glyoxylate <=> (S)-Malate. (S)-Malate + CoA <=> Acetyl-CoA + H2O + Glyoxylate (R00472, EC 2.3.3.9). Catalysed by malate synthase: aceB (QZH56_06050).
(6) (S)-Malate <=> Oxaloacetate. Reaction R00342 (QZH56_12570), as in step 10 of reaction sequence 2.

Reaction sequence 19:
(1) L-Aspartate <=> 4-Phospho-L-aspartate. Reaction R00480 (QZH56_02250, QZH56_09110, QZH56_16335), as in step 1 of reaction sequence 8.
(2) 4-Phospho-L-aspartate <=> L-Aspartate 4-semialdehyde. Reaction R02291 (QZH56_09115, QZH56_16330, QZH56_24015), as in step 2 of reaction sequence 8.
(3) L-Aspartate 4-semialdehyde <=> L-Homoserine. L-Homoserine + NAD+ <=> L-Aspartate 4-semialdehyde + NADH + H+ (R01773, EC 1.1.1.3). Catalysed by homoserine dehydrogenase: QZH56_09905. Alternatively: L-Homoserine + NADP+ <=> L-Aspartate 4-semialdehyde + NADPH + H+ (R01775, EC 1.1.1.3). Catalysed by homoserine dehydrogenase: QZH56_09905.
(4) L-Homoserine <=> O-Phospho-L-homoserine. ATP + L-Homoserine <=> ADP + O-Phospho-L-homoserine (R01771, EC 2.7.1.39). Catalysed by homoserine kinase: thrB (QZH56_09895).
(5) O-Phospho-L-homoserine <=> L-Threonine. O-Phospho-L-homoserine + H2O <=> L-Threonine + Orthophosphate (R01466, EC 4.2.3.1). Catalysed by threonine synthase: thrC (QZH56_09900), thrC (QZH56_13365).

Reaction sequence 20:
(1) L-Arginine + D-Glyceraldehyde 3-phosphate <=> L-N2-(2-Carboxyethyl)arginine. D-Glyceraldehyde 3-phosphate + L-Arginine <=> L-N2-(2-Carboxyethyl)arginine + Orthophosphate (R05465, EC 2.5.1.66). Catalysed by N2-(2-carboxyethyl)arginine synthase: QZH56_31615.
(2) L-N2-(2-Carboxyethyl)arginine <=> Deoxyguanidinoproclavaminic acid. L-N2-(2-Carboxyethyl)arginine + ATP <=> Deoxyguanidinoproclavaminic acid + AMP + Diphosphate (R05467, EC 6.3.3.4). Catalysed by (carboxyethyl)arginine beta-lactam-synthase: QZH56_31610.
(3) Deoxyguanidinoproclavaminic acid <=> Guanidinoproclavaminic acid. Deoxyguanidinoproclavaminic acid + 2-Oxoglutarate + Oxygen <=> Guanidinoproclavaminic acid + Succinate + CO2 (R05466, EC 1.14.11.21). Catalysed by clavaminate synthase: QZH56_31600.
(4) Guanidinoproclavaminic acid <=> Proclavaminic acid. Guanidinoproclavaminic acid + H2O <=> Proclavaminic acid + Urea (R05357, EC 3.5.3.22). Catalysed by proclavaminate amidinohydrolase: speB (QZH56_31605).
(5) Proclavaminic acid <=> Dihydroclavaminic acid. Proclavaminic acid + Oxygen + 2-Oxoglutarate <=> Dihydroclavaminic acid + CO2 + Succinate + H2O (R05468, EC 1.14.11.21). Catalysed by clavaminate synthase: QZH56_31600.
(6) Dihydroclavaminic acid <=> Clavaminic acid. Dihydroclavaminic acid + Oxygen + 2-Oxoglutarate <=> Clavaminic acid + Succinate + CO2 + H2O (R05469, EC 1.14.11.21). Catalysed by clavaminate synthase: QZH56_31600.

Reaction sequence 21:
(1) Xanthine <=> Urate. Xanthine + NAD+ + H2O <=> Urate + NADH + H+ (R02103, EC 1.17.1.4). Catalysed by xanthine dehydrogenase YagR molybdenum-binding subunit: QZH56_33680, QZH56_36180; xanthine dehydrogenase YagS FAD-binding subunit: QZH56_33675, QZH56_36175; xanthine dehydrogenase YagT iron-sulfur-binding subunit: QZH56_33665, QZH56_36170.
(2) Urate <=> 5-Hydroxyisourate. Urate + Oxygen + H2O <=> 5-Hydroxyisourate + Hydrogen peroxide (R02106, EC 1.7.3.3). Catalysed by urate oxidase: pucL (QZH56_06110).
(3) 5-Hydroxyisourate <=> 5-Hydroxy-2-oxo-4-ureido-2,5-dihydro-1H-imidazole-5-carboxylate. 5-Hydroxyisourate + H2O <=> 5-Hydroxy-2-oxo-4-ureido-2,5-dihydro-1H-imidazole-5-carboxylate (R06601, EC 3.5.2.17). Catalysed by 5-hydroxyisourate hydrolase: uraH (QZH56_06115).
(4) 5-Hydroxy-2-oxo-4-ureido-2,5-dihydro-1H-imidazole-5-carboxylate <=> (S)-Allantoin. 5-Hydroxy-2-oxo-4-ureido-2,5-dihydro-1H-imidazole-5-carboxylate <=> (S)-Allantoin + CO2 (R06604, EC 4.1.1.97). Catalysed by 2-oxo-4-hydroxy-4-carboxy-5-ureidoimidazoline decarboxylase: uraD (QZH56_06120), QZH56_12440.
(5) (S)-Allantoin <=> Allantoate. (S)-Allantoin + H2O <=> Allantoate (R02425, EC 3.5.2.5). Catalysed by allantoinase: allB (QZH56_06030).
(6) Allantoate <=> Urea. Allantoate + H2O <=> (S)-Ureidoglycolate + Urea (R02422, EC 3.5.3.4). Catalysed by allantoicase: alc (QZH56_06025).

Reaction sequence 22:
(1) UDP <=> dUDP. Reaction R02018 (QZH56_07720, QZH56_10465, QZH56_10470), as in step 7 of reaction sequence 15.
(2) dUDP <=> dUTP. Reaction R02331 (ndk), as in step 8 of reaction sequence 15.
(3) dUTP <=> dUMP. dUTP + H2O <=> dUMP + Diphosphate (R02100, EC 3.6.1.23). Catalysed by dUTP diphosphatase: dut (QZH56_07380).
(4) dUMP <=> dTMP. 5,10-Methylenetetrahydrofolate + dUMP + NADPH + H+ <=> Tetrahydrofolate + dTMP + NADP+ (R06613, EC 2.1.1.148). Catalysed by thymidylate synthase (FAD): thyX (QZH56_08000).
(5) dTMP <=> dTDP. ATP + dTMP <=> ADP + dTDP (R02094, EC 2.7.4.9). Catalysed by dTMP kinase: tmk (QZH56_15660).
(6) dTDP <=> dTTP. ATP + dTDP <=> ADP + dTTP (R02093, EC 2.7.4.6). Catalysed by nucleoside-diphosphate kinase: ndk.

Reaction sequence 23 (genes listed for only part of it):
(1) AMP <=> IMP. Reaction R00181. No gene is listed for this step.
(2) IMP <=> Inosine. IMP + H2O <=> Inosine + Orthophosphate (R01126, EC 3.1.3.5). Catalysed by 5'-nucleotidase: QZH56_13965; 5'-nucleotidase: QZH56_23270.
(3) From the substrate of step 1: AMP <=> Adenosine. AMP + H2O <=> Adenosine + Orthophosphate (R00183, EC 3.1.3.5). Catalysed by 5'-nucleotidase: QZH56_13965; 5'-nucleotidase: QZH56_23270.
(4) Adenosine <=> Inosine. Adenosine + H2O <=> Inosine + Ammonia (R01560, EC 3.5.4.4). Catalysed by adenosine deaminase: QZH56_12035, QZH56_20050; purine-nucleoside/S-methyl-5'-thioadenosine phosphorylase / adenosine deaminase: pgeF (QZH56_27010).
(5) Inosine <=> Hypoxanthine. Inosine + Orthophosphate <=> Hypoxanthine + alpha-D-Ribose 1-phosphate (R01863, EC 2.4.2.1). Catalysed by purine-nucleoside phosphorylase: QZH56_11960; purine-nucleoside/S-methyl-5'-thioadenosine phosphorylase / adenosine deaminase: pgeF.
(6) Hypoxanthine <=> Xanthine. Hypoxanthine + NAD+ + H2O <=> Xanthine + NADH + H+ (R01768, EC 1.17.1.4). Catalysed by xanthine dehydrogenase YagR molybdenum-binding subunit: QZH56_33680, QZH56_36180; xanthine dehydrogenase YagS FAD-binding subunit: QZH56_33675, QZH56_36175; xanthine dehydrogenase YagT iron-sulfur-binding subunit: QZH56_33665, QZH56_36170.
(7) Xanthine <=> Urate. Reaction R02103 (QZH56_33680, QZH56_36180, QZH56_33675, QZH56_36175, QZH56_33665, QZH56_36170), as in step 1 of reaction sequence 21.

Reaction sequence 24:
(1) Chorismate <=> 3-[(1-Carboxyvinyl)oxy]benzoate. Chorismate <=> 3-[(1-Carboxyvinyl)oxy]benzoate + H2O (R10666, EC 4.2.1.151). Catalysed by chorismate dehydratase: QZH56_15335, QZH56_19685.
(2) 3-[(1-Carboxyvinyl)oxy]benzoate <=> 6-Amino-6-deoxyfutalosine. S-Adenosyl-L-methionine + 3-[(1-Carboxyvinyl)oxy]benzoate + H2O <=> 6-Amino-6-deoxyfutalosine + L-Methionine + HCO3- (R10667, EC 2.5.1.120). Catalysed by aminodeoxyfutalosine synthase: mqnE (QZH56_15345), mqnE (QZH56_19635).
(3) 6-Amino-6-deoxyfutalosine <=> Futalosine. 6-Amino-6-deoxyfutalosine + H2O <=> Futalosine + Ammonia (R10695, EC 3.5.4.40). Catalysed by aminodeoxyfutalosine deaminase: QZH56_08345.
(4) Futalosine <=> Dehypoxanthine futalosine. Futalosine + H2O <=> Dehypoxanthine futalosine + Hypoxanthine (R08587, EC 3.2.2.26). Catalysed by futalosine hydrolase: QZH56_13250.
(5) Dehypoxanthine futalosine <=> Cyclic dehypoxanthine futalosine. Dehypoxanthine futalosine + S-Adenosyl-L-methionine <=> Cyclic dehypoxanthine futalosine + 5'-Deoxyadenosine + L-Methionine (R08588, EC 1.21.98.1). Catalysed by cyclic dehypoxanthinyl futalosine synthase: mqnC (QZH56_15330), mqnC (QZH56_19700).
(6) Cyclic dehypoxanthine futalosine <=> 1,4-Dihydroxy-6-naphthoate. Cyclic dehypoxanthine futalosine <=> 1,4-Dihydroxy-6-naphthoate + Glycerone (R08589, EC 4.1.99.29). Catalysed by 5,8-dihydroxy-2-naphthoate synthase: QZH56_13255.

Reaction sequence 25:
(1) Isopentenyl diphosphate <=> Geranylgeranyl diphosphate. Dimethylallyl diphosphate + Isopentenyl diphosphate <=> Diphosphate + Geranyl diphosphate (R01658, EC 2.5.1.1). Catalysed by geranylgeranyl diphosphate synthase, type I: QZH56_04780, QZH56_08925, QZH56_23665, QZH56_30180, QZH56_32050, QZH56_32385, QZH56_35940, QZH56_37130, QZH56_37135. Then: Geranyl diphosphate + Isopentenyl diphosphate <=> Diphosphate + trans,trans-Farnesyl diphosphate (R02003, EC 2.5.1.10). Catalysed by geranylgeranyl diphosphate synthase, type I: QZH56_04780, QZH56_08925, QZH56_23665, QZH56_30180, QZH56_32050, QZH56_32385, QZH56_35940, QZH56_37130, QZH56_37135. Then: trans,trans-Farnesyl diphosphate + Isopentenyl diphosphate <=> Diphosphate + Geranylgeranyl diphosphate (R02061, EC 2.5.1.29). Catalysed by geranylgeranyl diphosphate synthase, type I: QZH56_04780, QZH56_08925, QZH56_23665, QZH56_30180, QZH56_32050, QZH56_32385, QZH56_35940, QZH56_37130, QZH56_37135.
(2) Geranylgeranyl diphosphate <=> Cyclooctat-9-en-7-ol. Geranylgeranyl diphosphate + H2O <=> Cyclooctat-9-en-7-ol + Diphosphate (R10763, EC 4.2.3.146). Catalysed by cyclooctat-9-en-7-ol synthase: QZH56_30185.
(3) Cyclooctat-9-en-7-ol <=> Cyclooctat-9-ene-5,7-diol. Cyclooctat-9-en-7-ol + Reduced acceptor + Oxygen <=> Cyclooctat-9-ene-5,7-diol + Acceptor + H2O (R12177, EC 1.14.99.61). Catalysed by cyclooctat-9-en-7-ol 5-monooxygenase: QZH56_30190.
(4) Cyclooctat-9-ene-5,7-diol <=> Cyclooctatin. Cyclooctat-9-ene-5,7-diol + Reduced acceptor + Oxygen <=> Cyclooctatin + Acceptor + H2O (R12178, EC 1.14.99.62). Catalysed by cyclooctatin synthase: QZH56_08935, QZH56_30195.

Reaction sequence 26:
(1) Ammonia <=> L-Glutamine. ATP + L-Glutamate + Ammonia <=> ADP + Orthophosphate + L-Glutamine (R00253, EC 6.3.1.2). Catalysed by glutamine synthetase: glnA (QZH56_26380), glnA (QZH56_26490), QZH56_29390, QZH56_34140.

This pathway is Metabolic pathways - Streptomyces olivoreticuli.
KEGG pathway sov01100
